One subsystem of The Consensus Genome-Scale Metabolic Model of Yeast (hongzhonglu/digital_cell_course), a genome-scale metabolic model of Saccharomyces cerevisiae S288C: 13 reactions and 13 genes.

1. 3,4-dihydroxy-2-butanone-4-phosphate synthase, EC 4.1.99.12
   D-ribulose 5-phosphate → 2-hydroxy-3-oxobutyl phosphate + formate + H+  (cytoplasm)
   Genes: RIB3
   Evidence: PMID 12595523

2. riboflavin synthase, EC 2.5.1.78
   2-hydroxy-3-oxobutyl phosphate + 5-amino-6-(D-ribitylamino)uracil → 6,7-dimethyl-8-(1-D-ribityl)lumazine + H+ + 2 H2O + phosphate  (cytoplasm)
   Genes: RIB4
   Note: model.S(601,738) curated (PR #222)

3. riboflavin synthase, EC 2.5.1.9
   2 6,7-dimethyl-8-(1-D-ribityl)lumazine + H+ → 5-amino-6-(D-ribitylamino)uracil + riboflavin  (cytoplasm)
   Genes: RIB5
   Note: model.S(601,739) curated (PR #222)

4. riboflavin kinase, EC 2.7.1.26
   ATP + riboflavin → ADP + FMN + H+  (cytoplasm)
   Genes: FMN1

5. FMN adenylyltransferase, EC 2.7.7.2
   ATP + FMN + H+ → diphosphate + FAD  (cytoplasm)
   Genes: FAD1

6. riboflavin-5-phosphate phosphohydrolase, EC 3.1.3.2
   FMN + H2O ⇌ phosphate + riboflavin  (cytoplasm)
   Genes: DIA3
   Note: added after new annotation (PR #142)

7. acid phosphatase (secreted), EC 3.1.3.2
   FMN + H2O → phosphate + riboflavin  (extracellular)
   Genes: PHO5 or PHO11 or PHO3 or PHO12
   Evidence: PMID 13405892

8. GTP cyclohydrolase II, EC 3.5.4.25
   GTP + 3 H2O → 2,5-diamino-4-hydroxy-6-(5-phosphoribosylamino)pyrimidine + diphosphate + formate + 2 H+  (cytoplasm)
   Genes: RIB1

9. 2,5-diamino-6-ribosylamino-4(3H)-pyrimidinone 5'-phosphate reductase (NADPH), EC 1.1.1.302
   2,5-diamino-4-hydroxy-6-(5-phosphoribosylamino)pyrimidine + H+ + NADPH → 2,5-diamino-6-(5-phosphono)ribitylamino-4(3H)-pyrimidinone + NADP(+)  (cytoplasm)
   Genes: RIB7
   Evidence: PMID 9068650

10. 2,5-diamino-6-ribitylamino-4(3H)-pyrimidinone 5'-phosphate deaminase, EC 3.5.4.26, 5.4.99.28
   2,5-diamino-6-(5-phosphono)ribitylamino-4(3H)-pyrimidinone + H+ + H2O → 5-amino-6-(5-phosphoribitylamino)uracil + ammonium  (cytoplasm)
   Genes: RIB2
   Evidence: PMID 9068650
   Note: KEGG ID curated (PR #220)

11. pyrimidine phosphatase
   5-amino-6-(5-phosphoribitylamino)uracil + H2O → 5-amino-6-(D-ribitylamino)uracil + phosphate  (cytoplasm)

12. riboflavin kinase, EC 2.7.1.26
   ATP + riboflavin → ADP + FMN + H+  (mitochondrion)
   Genes: FMN1

13. FMN adenylyltransferase
   ATP + FMN + H+ → diphosphate + FAD  (mitochondrion)
   Genes: FAD1

Subsystem: Riboflavin metabolism